Model Exported from COBRA Toolbox (emilpaulitz/PCM): export
Organism: an organism or community that the file does not name
80 reactions.

Boundary reactions, chloroplast, leaves the system: Lipid backbone; FA 18:2(9Z,12Z) chain; FA 18:3(9Z,12Z,15Z) chain; Chlorophyll backbone; CDP-DG C34 backbone; PA backbone; PGP backbone; MGMG backbone; LPA backbone; Lipid chain; Lipid; FA 16:0 chain; FA 16:1(7Z) chain; FA 16:2(7Z,10Z) chain; FA 16:3(7Z,10Z,13Z) chain; FA 18:0 chain; Phytyl chain; fatty acid backbone; MGDG backbone; DGDG backbone; DG backbone; TG backbone; FA 18:1(9Z) chain; PC backbone; PG backbone; SQDG backbone; Dimethyl selenide; (+)-Linalool; Nerylneryl diphosphate; alpha-Tocotrienol; beta-Alanine; beta-Tocotrienol; (S)-Limonene; Starch, X+3 glucose units; C25-Allenic-apo-aldehyde; Betaine.

Boundary reactions, cytosol, leaves the system: [FA0201] FA 18:4;O [(15Z)-12-Oxophyto-10,15-dienoate]; Riboflavin; 4-Aminobenzoate; p-ABA; trans-Zeatin riboside; [FA0705] CoA 16:0 [Palmitoyl-CoA]; [FA0705] CoA 18:0 [Stearoyl-CoA]; [FA0705] CoA 18:1(9Z) [Oleoyl-CoA]; [FA0705] CoA 18:2(9Z,12Z) [Linoleoyl-CoA]; [FA0705] CoA 18:3(9Z,12Z,15Z) [Linolenoyl-CoA]; N-Carbamoyl-L-aspartate; Cytidine 5-monophosphate; CO; Choline; Fumarate; GDP-L-fucose; Homocysteine; Lysine; myo-Inositol; 3-Methyl-2-oxobutanoate; Nicotinic acid ribonucleotide; N-Acetylserotonin; O2, oxygen; 5-Phosphoribosyl 1-pyrophosphate; Phenylalanine; Shikimate; (R)-S-Lactoylglutathione; Serine; Succinate; L-Tryptophan; Adenosylhomocysteine; 3-beta-D-Galactosyl-sn-glycerol; Primary fluorescent chlorophyll catabolite; Decanoic acid; Dodecanoic acid; ent-Isokaurene; ent-Kaurene; Melatonin; alpha,alpha-Trehalose; Octanoic acid; 9beta-Pimara-7,15-diene; Putrescine; (+)-Sandaracopimaradiene; Tetradecanoic acid; alpha-Tocopherol.